iJO1366_heterologous (zakandrewking/hindsight): Transport, Outer Membrane Porin (part 1 of 2)
Organism: Escherichia coli str. K-12 substr. MG1655
270 reactions and 7 genes.

- (R)-Propane-1,2-diol [extracellular space] <-> (R)-Propane-1,2-diol [periplasm]. (R)-Propane-1,2-diol transport via diffusion (extracellular to periplasm), encoded by phoE or ompF or ompN or ompC.
- (S)-Propane-1,2-diol [extracellular space] <-> (S)-Propane-1,2-diol [periplasm]. (S)-Propane-1,2-diol transport via diffusion (extracellular to periplasm), encoded by phoE or ompF or ompN or ompC.
- 2',3'-Cyclic AMP [extracellular space] <-> 2',3'-Cyclic AMP [periplasm]. 23cAMP transport via diffusion (extracellular to periplasm), encoded by phoE or ompF or ompN or ompC.
- 2',3'-Cyclic CMP [extracellular space] <-> 2',3'-Cyclic CMP [periplasm]. 23cCMP transport via diffusion (extracellular to periplasm), encoded by phoE or ompF or ompN or ompC.
- 2',3'-Cyclic GMP [extracellular space] <-> 2',3'-Cyclic GMP [periplasm]. 23cGMP transport via diffusion (extracellular to periplasm), encoded by phoE or ompF or ompN or ompC.
- 2',3'-Cyclic UMP [extracellular space] <-> 2',3'-Cyclic UMP [periplasm]. 23cUMP transport via diffusion (extracellular to periplasm), encoded by phoE or ompF or ompN or ompC.
- 2,3-diaminopropionate [extracellular space] <-> 2,3-diaminopropionate [periplasm]. 2,3-diaminopropionate transport via diffusion, encoded by phoE or ompF or ompN or ompC.
- Meso-2,6-Diaminoheptanedioate [extracellular space] <-> Meso-2,6-Diaminoheptanedioate [periplasm]. Meso-2,6-Diaminoheptanedioate transport via diffusion (extracellular to periplasm), encoded by phoE or ompF or ompN or ompC.
- 3,4-Dihydroxyphenylacetaldehyde [extracellular space] <-> 3,4-Dihydroxyphenylacetaldehyde [periplasm]. Dihydroxyphenylacetaldehyde transport via diffusion (extracellular to periplasm), encoded by phoE or ompF or ompN or ompC.
- 3 AMP [extracellular space] <-> 3 AMP [periplasm]. 3AMP transport via diffusion (extracellular to periplasm), encoded by phoE or ompF or ompN or ompC.
- 3 CMP [extracellular space] <-> 3 CMP [periplasm]. 3CMP transport via diffusion (extracellular to periplasm), encoded by phoE or ompF or ompN or ompC.
- Guanosine 3 phosphate [extracellular space] <-> Guanosine 3 phosphate [periplasm]. 3GMP transport via diffusion (extracellular to periplasm), encoded by ompF or ompN or ompC or phoE.
- 3-Hydroxypropanoate [extracellular space] <-> 3-Hydroxypropanoate [periplasm]. 3-hydroxypropionate transport via diffusion (extracellular to periplasm), encoded by ompN or ompF or ompC or phoE.
- L-alanine-D-glutamate-meso-2,6-diaminoheptanedioate [extracellular space] <-> L-alanine-D-glutamate-meso-2,6-diaminoheptanedioate [periplasm]. LalaDgluMdap (tripeptide) transport via diffusion (extracellular to periplasm), encoded by phoE or ompF or ompN or ompC.
- 3 UMP [extracellular space] <-> 3 UMP [periplasm]. 3UMP transport via diffusion (extracellular to periplasm), encoded by phoE or ompF or ompN or ompC.
- 4-Hydroxyphenylacetaldehyde [extracellular space] <-> 4-Hydroxyphenylacetaldehyde [periplasm]. 4-hydroxyphenylacetaldehyde transport via diffusion (extracellular to periplasm), encoded by phoE or ompF or ompN or ompC.
- L-alanine-D-glutamate-meso-2,6-diaminoheptanedioate-D-alanine [extracellular space] <-> L-alanine-D-glutamate-meso-2,6-diaminoheptanedioate-D-alanine [periplasm]. LalaDgluMdapDala (pentapeptide) transport via diffusion (extracellular to periplasm), encoded by phoE or ompF or ompN or ompC.
- 5-Dehydro-D-gluconate [extracellular space] <-> 5-Dehydro-D-gluconate [periplasm]. 5-Dehydro-D-gluconate transport via diffusion (extracellular to periplasm), encoded by phoE or ompF or ompC or ompN.
- 5-Methylthio-D-ribose [extracellular space] <-> 5-Methylthio-D-ribose [periplasm]. 5-Methylthio-D-ribose transport via proton diffusion (extracellular to periplasm), encoded by ompN or ompF or ompC or phoE.
- 4-Aminobutanoate [extracellular space] <-> 4-Aminobutanoate [periplasm]. 4-aminobutyrate transport via diffusion (extracellular to periplasm), encoded by phoE or ompF or ompN or ompC.
- Acetoacetate [extracellular space] <-> Acetoacetate [periplasm]. Acetoacetate transport via diffusion (extracellular to periplasm), encoded by phoE or ompF or ompN or ompC.
- Acetaldehyde [extracellular space] <-> Acetaldehyde [periplasm]. Acetaldehyde transport via diffusion (extracellular to periplasm), encoded by phoE or ompF or ompN or ompC.
- N-Acetyl-D-galactosamine 1-phosphate [extracellular space] <-> N-Acetyl-D-galactosamine 1-phosphate [periplasm]. N-acetyl-D-galactosamine 1-phosphate transport via diffusion (extracellular to periplasm), encoded by phoE or ompF or ompN or ompC.
- N-Acetyl-D-galactosamine [extracellular space] <-> N-Acetyl-D-galactosamine [periplasm]. N-acetyl-D-galactosamine transport via diffusion (extracellular to periplasm), encoded by phoE or ompF or ompN or ompC.
- N-Acetyl-D-glucosamine 1-phosphate [extracellular space] <-> N-Acetyl-D-glucosamine 1-phosphate [periplasm]. N-acetyl-D-glucosamine 1-phosphate transport via diffusion (extracellular to periplasm), encoded by phoE or ompF or ompN or ompC.
- N-Acetyl-D-glucosamine [extracellular space] <-> N-Acetyl-D-glucosamine [periplasm]. N-Acetyl-D-glucosamine transport via diffusion (extracellular to periplasm), encoded by phoE or ompF or ompN or ompC.
- N-Acetyl-D-mannosamine [extracellular space] <-> N-Acetyl-D-mannosamine [periplasm]. N-acetyl-D-mannosamine transport via diffusion (extracellular to periplasm), encoded by phoE or ompF or ompN or ompC.
- N-Acetylmuramate [extracellular space] -> N-Acetylmuramate [periplasm]. N-acetylmuramate transport via diffusion (extracellular to periplasm), encoded by phoE or ompF or ompN or ompC.
- O-Acetyl-L-serine [extracellular space] <-> O-Acetyl-L-serine [periplasm]. O-Acetyl-L-serine transport via diffusion (extracellular to periplasm), encoded by ompN or ompC or phoE or ompF.
- Acetate [extracellular space] <-> Acetate [periplasm]. Acetate transport via diffusion (extracellular to periplasm), encoded by phoE or ompF or ompN or ompC.
- Adenine [extracellular space] <-> Adenine [periplasm]. Adenine transport via diffusion (extracellular to periplasm), encoded by phoE or ompF or ompN or ompC.
- Agmatine [extracellular space] <-> Agmatine [periplasm]. Agmatine transport via diffusion (extracellular to periplasm), encoded by phoE or ompF or ompN or ompC.
- 2-Oxoglutarate [extracellular space] <-> 2-Oxoglutarate [periplasm]. Alpha-ketoglutarate transport via diffusion (extracellular to periplasm), encoded by phoE or ompF or ompN or ompC.
- D-Alanyl-D-alanine [extracellular space] <-> D-Alanyl-D-alanine [periplasm]. D-alanyl-D-alanine (DalaDala) transport via diffusion (extracellular to periplasm), encoded by phoE or ompF or ompN or ompC.
- L-Alanine [extracellular space] <-> L-Alanine [periplasm]. L-alanine transport via diffusion (extracellular to periplasm), encoded by phoE or ompF or ompN or ompC.
- Allantoin [extracellular space] <-> Allantoin [periplasm]. Allantoin transport via diffusion (extracellular to periplasm), encoded by phoE or ompF or ompN or ompC.
- D-Allose [extracellular space] <-> D-Allose [periplasm]. Allose transport via diffusion (extracellular to periplasm), encoded by phoE or ompF or ompN or ompC.
- AMP [extracellular space] <-> AMP [periplasm]. AMP transport via diffusion (extracellular to periplasm), encoded by ompC or ompF or ompN or phoE.
- N-Acetyl-D-glucosamine(anhydrous)N-Acetylmuramic acid [extracellular space] <-> N-Acetyl-D-glucosamine(anhydrous)N-Acetylmuramic acid [periplasm]. GlcNAc-anhMurNAc transport via diffusion (extracellular to periplasm), encoded by phoE or ompF or ompN or ompC.
- Arbutin [extracellular space] -> Arbutin [periplasm]. Arbutin transport via diffusion (extracellular to periplasm), encoded by ompC or ompN or phoE or ompF.
- L-Arabinose [extracellular space] <-> L-Arabinose [periplasm]. L-arabinose transport via diffusion (extracellular to periplasm), encoded by phoE or ompF or ompN or ompC.
- L-Arginine [extracellular space] <-> L-Arginine [periplasm]. L-arginine transport via diffusion (extracellular to periplasm), encoded by phoE or ompF or ompN or ompC.
- L-Ascorbate [extracellular space] <-> L-Ascorbate [periplasm]. L-ascorbate transport via diffusion (extracellular to periplasm), encoded by phoE or ompF or ompN or ompC.
- L-Asparagine [extracellular space] <-> L-Asparagine [periplasm]. L-asparagine transport via diffusion (extracellular to periplasm), encoded by phoE or ompF or ompN or ompC.
- Arsenite [extracellular space] <-> Arsenite [periplasm]. Arsenite transport via diffusion (extracellular to periplasm), encoded by phoE or ompF or ompN or ompC.
- L-Aspartate [extracellular space] <-> L-Aspartate [periplasm]. L-aspartate transport via diffusion (extracellular to periplasm), encoded by phoE or ompF or ompN or ompC.
- Beta-Alanine [extracellular space] <-> Beta-Alanine [periplasm]. Beta-alanine transport via diffusion (extracellular to periplasm), encoded by phoE or ompF or ompN or ompC.
- Biotin [extracellular space] <-> Biotin [periplasm]. Biotin transport via diffusion (extracellular to periplasm), encoded by ompC or ompN or phoE or ompF.
- Butanesulfonate [extracellular space] <-> Butanesulfonate [periplasm]. Butanesulfonate transport via diffusion (extracellular to periplasm), encoded by phoE or ompF or ompN or ompC.
- Butyrate (n-C4:0) [extracellular space] <-> Butyrate (n-C4:0) [periplasm]. Butyrate transport via diffusion (extracellular to periplasm), encoded by phoE or ompF or ompN or ompC.
- Calcium [extracellular space] <-> Calcium [periplasm]. Calcium (Ca+2) transport via diffusion (extracellular to periplasm) (EC 3.6.3.8), encoded by phoE or ompF or ompN or ompC.
- Cadmium [extracellular space] <-> Cadmium [periplasm]. Cadmium (Cd+2) transport via diffusion (extracellular to periplasm), encoded by phoE or ompF or ompN or ompC.
- Cys Gly [extracellular space] <-> Cys Gly [periplasm]. L-Cysteinylglycine transport via diffusion (extracellular to periplasm), encoded by phoE or ompF or ompN or ompC.
- Choline [extracellular space] <-> Choline [periplasm]. Choline transport via diffusion (extracellular to periplasm), encoded by phoE or ompF or ompN or ompC.
- N,N'-diacetylchitobiose [extracellular space] <-> N,N'-diacetylchitobiose [periplasm]. Chitobiose transport via diffusion (extracellular to periplasm), encoded by ompC or ompF or ompN or phoE.
- Citrate [extracellular space] <-> Citrate [periplasm]. Citrate transport via diffusion (extracellular to periplasm), encoded by phoE or ompF or ompN or ompC.
- Chloride [extracellular space] <-> Chloride [periplasm]. Chloride (Cl-1) transport via diffusion (extracellular to periplasm), encoded by phoE or ompF or ompN or ompC.
- CMP [extracellular space] <-> CMP [periplasm]. CMP transport via diffusion (extracellular to periplasm), encoded by phoE or ompF or ompN or ompC.
- Chloramphenicol [extracellular space] <-> Chloramphenicol [periplasm]. Chloramphenicol transport via diffusion (extracellular to periplasm), encoded by ompN or ompC or ompF or phoE.
- CO2 [extracellular space] <-> CO2 [periplasm]. CO2 transport via diffusion (extracellular to periplasm), encoded by phoE or ompF or ompN or ompC.
- Co2+ [extracellular space] <-> Co2+ [periplasm]. Cobalt (Co+2) transport via diffusion (extracellular to periplasm), encoded by phoE or ompF or ompN or ompC.
- D-Carnitine [extracellular space] <-> D-Carnitine [periplasm]. D-carnitine transport via diffusion (extracellular to periplasm), encoded by ompN or ompC or ompF or phoE.
- L-Carnitine [extracellular space] <-> L-Carnitine [periplasm]. L-carnitine transport via diffusion (extracellular to periplasm), encoded by phoE or ompF or ompN or ompC.
- Cytosine [extracellular space] <-> Cytosine [periplasm]. Cytosine transport via diffusion (extracellular to periplasm), encoded by phoE or ompF or ompN or ompC.
- Copper [extracellular space] <-> Copper [periplasm]. Copper (Cu+2) transport via diffusion (extracellular to periplasm), encoded by ompC or phoE or ompF or ompN.
- Cu+ [extracellular space] <-> Cu+ [periplasm]. Copper (Cu+1) transport via diffusion (extracellular to periplasm), encoded by phoE or ompF or ompN or ompC.
- Hydrogen cyanide [extracellular space] <-> Hydrogen cyanide [periplasm]. Cyanide transport via diffusion (extracellular to periplasm), encoded by phoE or ompF or ompN or ompC.
- Cyanate [extracellular space] <-> Cyanate [periplasm]. Cyanate transport via diffusion (extracellular to periplasm), encoded by phoE or ompF or ompN or ompC.
- D-Cysteine [extracellular space] <-> D-Cysteine [periplasm]. D-cysteine transport via diffusion (extracellular to periplasm), encoded by phoE or ompF or ompN or ompC.
- L-Cysteine [extracellular space] <-> L-Cysteine [periplasm]. L-cysteine transport via diffusion (extracellular to periplasm), encoded by phoE or ompF or ompN or ompC.
- Cytidine [extracellular space] <-> Cytidine [periplasm]. Cytidine transport via diffusion (extracellular to periplasm), encoded by phoE or ompF or ompN or ompC.
- D-Lactate [extracellular space] <-> D-Lactate [periplasm]. D-lactate transport via diffusion (extracellular to periplasm), encoded by phoE or ompF or ompN or ompC.
- D-Alanine [extracellular space] <-> D-Alanine [periplasm]. D-Alanine transport via diffusion (extracellular to periplasm), encoded by phoE or ompF or ompN or ompC.
- DAMP [extracellular space] <-> DAMP [periplasm]. DAMP transport via diffusion (extracellular to periplasm), encoded by phoE or ompF or ompN or ompC.
- 1,5-Diaminopentane [extracellular space] <-> 1,5-Diaminopentane [periplasm]. 1,5-Diaminopentane transport via diffusion (extracellular to periplasm), encoded by phoE or ompF or ompN or ompC.
- Decanoate (n-C10:0) [extracellular space] <-> Decanoate (n-C10:0) [periplasm]. Decanoate transport via diffusion (extracellular to periplasm), encoded by phoE or ompF or ompN or ompC.
- DCMP [extracellular space] <-> DCMP [periplasm]. DCMP transport via diffusion (extracellular to periplasm), encoded by phoE or ompF or ompN or ompC.
- 2-Dehydro-3-deoxy-D-gluconate [extracellular space] <-> 2-Dehydro-3-deoxy-D-gluconate [periplasm]. 2-dehydro-3-deoxy-D-gluconate transport via diffusion (extracellular to periplasm), encoded by ompF or ompN or ompC or phoE.
- DGMP [extracellular space] <-> DGMP [periplasm]. DGMP transport via diffusion (extracellular to periplasm), encoded by phoE or ompF or ompN or ompC.
- Deoxyguanosine [extracellular space] <-> Deoxyguanosine [periplasm]. Deoxyguanosine transport via diffusion (extracellular to periplasm), encoded by phoE or ompF or ompN or ompC.
- Dihydroxyacetone [extracellular space] <-> Dihydroxyacetone [periplasm]. Dihydroxyacetone transport via diffusion (extracellular to periplasm), encoded by phoE or ompF or ompN or ompC.
- DIMP C10H12N4O7P [extracellular space] <-> DIMP C10H12N4O7P [periplasm]. DIMP transport via diffusion (extracellular to periplasm), encoded by phoE or ompF or ompN or ompC.
- Deoxyinosine [extracellular space] <-> Deoxyinosine [periplasm]. Deoxyinosine transport via diffusion (extracellular to periplasm), encoded by phoE or ompF or ompN or ompC.
- Dimethyl sulfoxide [extracellular space] <-> Dimethyl sulfoxide [periplasm]. Dimethyl sulfoxide transport via diffusion (extracellular to periplasm), encoded by phoE or ompF or ompN or ompC.
- Dimethyl sulfide [extracellular space] <-> Dimethyl sulfide [periplasm]. Dimethyl sulfide transport via diffusion (extracellular to periplasm), encoded by phoE or ompF or ompN or ompC.
- Dopamine [extracellular space] <-> Dopamine [periplasm]. Dopamine transport via diffusion (extracellular to periplasm), encoded by phoE or ompF or ompN or ompC.
- Doxorubicin [extracellular space] <-> Doxorubicin [periplasm]. Doxorubicin transport via diffusion (extracellular to periplasm), encoded by ompN or ompC or ompF or phoE.
- D-Serine [extracellular space] <-> D-Serine [periplasm]. D-serine transport via diffusion (extracellular to periplasm), encoded by phoE or ompF or ompN or ompC.
- DTMP [extracellular space] <-> DTMP [periplasm]. DTMP transport via diffusion (extracellular to periplasm), encoded by phoE or ompF or ompN or ompC.
- DUMP [extracellular space] <-> DUMP [periplasm]. DUMP transport via diffusion (extracellular to periplasm), encoded by phoE or ompF or ompN or ompC.
- Ethanolamine [extracellular space] <-> Ethanolamine [periplasm]. Ethanolamine transport via diffusion (extracellular), encoded by phoE or ompF or ompN or ompC.
- Ethanesulfonate [extracellular space] <-> Ethanesulfonate [periplasm]. Ethanesulfonate transport via diffusion (extracellular to periplasm), encoded by phoE or ompF or ompN or ompC.
- Ethanol [extracellular space] <-> Ethanol [periplasm]. Ethanol transport via diffusion (extracellular to periplasm), encoded by phoE or ompF or ompN or ompC.
- D-Fructose 6-phosphate [extracellular space] <-> D-Fructose 6-phosphate [periplasm]. Fructose 6-phosphate transport via diffusion (extracellular to periplasm), encoded by phoE or ompF or ompN or ompC.
- Formaldehyde [extracellular space] <-> Formaldehyde [periplasm]. Formaldehyde transport via diffusion (extracellular to periplasm), encoded by phoE or ompF or ompN or ompC.
- Fe2+ [extracellular space] <-> Fe2+ [periplasm]. Iron (II) transport via diffusion (extracellular to periplasm), encoded by phoE or ompF or ompN or ompC.
- Iron (Fe3+) [extracellular space] <-> Iron (Fe3+) [periplasm]. Iron (III) transport via diffusion (extracellular to periplasm), encoded by phoE or ompF or ompN or ompC.
- Formate [extracellular space] <-> Formate [periplasm]. Formate transport via diffusion (extracellular to periplasm), encoded by phoE or ompF or ompN or ompC.
- Fructoselysine [extracellular space] <-> Fructoselysine [periplasm]. Fructoselysine transporter via diffusion (extracellular), encoded by phoE or ompF or ompN or ompC.
- D-Fructuronate [extracellular space] <-> D-Fructuronate [periplasm]. D-fructuronate transport via diffusion (extracellular), encoded by phoE or ompF or ompN or ompC.
- D-Fructose [extracellular space] <-> D-Fructose [periplasm]. D-fructose transport via diffusion (extracellular to periplasm), encoded by phoE or ompF or ompN or ompC.
- L-Fucose [extracellular space] <-> L-Fucose [periplasm]. L-fucose transport via diffusion (extracellular to periplasm), encoded by phoE or ompF or ompN or ompC.
- Fumarate [extracellular space] <-> Fumarate [periplasm]. Fumarate transport via diffusion (extracellular to periplasm), encoded by phoE or ompF or ompN or ompC.
- Fusidic acid [extracellular space] <-> Fusidic acid [periplasm]. Fusidic acid transport via diffusion (extracellular to periplasm), encoded by ompN or ompC or ompF or phoE.
- D-Glucose 1-phosphate [extracellular space] <-> D-Glucose 1-phosphate [periplasm]. D-glucose 1-phosphate transport via diffusion, encoded by phoE or ompF or ompN or ompC.
- Sn-Glycero-3-phosphocholine [extracellular space] <-> Sn-Glycero-3-phosphocholine [periplasm]. Glycero-3-phosphocholine transport via diffusion (extracellular to periplasm), encoded by phoE or ompF or ompN or ompC.
- Sn-Glycero-3-phosphoethanolamine [extracellular space] <-> Sn-Glycero-3-phosphoethanolamine [periplasm]. Glycero-3-phosphoethanolamine transport via diffusion (extracellular to periplasm), encoded by ompF or ompN or ompC or phoE.
- Glycerophosphoglycerol [extracellular space] <-> Glycerophosphoglycerol [periplasm]. Glycerophoglycerol transport via diffusion (extracellular to periplasm), encoded by phoE or ompF or ompN or ompC.
- Sn-Glycero-3-phospho-1-inositol [extracellular space] <-> Sn-Glycero-3-phospho-1-inositol [periplasm]. Glycero-3-phospho-1-inositol transport via diffusion (extracellular to periplasm), encoded by phoE or ompF or ompN or ompC.
- Glycerophosphoserine [extracellular space] <-> Glycerophosphoserine [periplasm]. Glycerophosphserine transport via diffusion (extracellular to periplasm), encoded by phoE or ompF or ompN or ompC.
- D-Glucose 6-phosphate [extracellular space] <-> D-Glucose 6-phosphate [periplasm]. Glucose 6-phosphate transport via diffusion (extracellular to periplasm), encoded by phoE or ompF or ompN or ompC.
- Alpha-D-Galactose 1-phosphate [extracellular space] <-> Alpha-D-Galactose 1-phosphate [periplasm]. D-galactose 1-phosphate transport via diffusion (extracellular to periplasm), encoded by phoE or ompF or ompN or ompC.
- Beta D-Galactose [extracellular space] <-> Beta D-Galactose [periplasm]. Beta D-galactose transport via diffusion (extracellular to periplasm), encoded by phoE or ompF or ompN or ompC.
- L-Galactonate [extracellular space] <-> L-Galactonate [periplasm]. L-galactonate transport via diffusion (extracellular to periplasm), encoded by ompC or ompN or ompF or phoE.
- D-Galactonate [extracellular space] <-> D-Galactonate [periplasm]. D-galactonate transport via diffusion (extracellular to periplasm), encoded by phoE or ompF or ompN or ompC.
- D-Galactarate [extracellular space] <-> D-Galactarate [periplasm]. D-galactarte transport via diffusion (extracellular to periplasm), encoded by phoE or ompF or ompN or ompC.
- Galactitol [extracellular space] <-> Galactitol [periplasm]. Galactitol transport via diffusion (extracellular to periplasm), encoded by phoE or ompF or ompN or ompC.
- D-Galacturonate [extracellular space] <-> D-Galacturonate [periplasm]. D-galacturonate transport via diffusion (extracellular to periplasm), encoded by phoE or ompF or ompN or ompC.
- D-Galactose [extracellular space] <-> D-Galactose [periplasm]. D-galactose transport via diffusion (extracellular to periplasm), encoded by phoE or ompF or ompN or ompC.
- D-Glucosamine 6-phosphate [extracellular space] <-> D-Glucosamine 6-phosphate [periplasm]. D-glucosamine 6-phosphate transport via diffusion (extracellular to periplasm), encoded by phoE or ompF or ompN or ompC.
- D-Glucosamine [extracellular space] <-> D-Glucosamine [periplasm]. D-glucosamine transport via diffusion (extracellular to periplasm), encoded by phoE or ompF or ompN or ompC.
- Gamma-butyrobetaine [extracellular space] <-> Gamma-butyrobetaine [periplasm]. Gamma-butyrobetaine transport via diffusion (extracellular to periplasm), encoded by phoE or ompF or ompN or ompC.
- GDP [extracellular space] <-> GDP [periplasm]. GDP transport via diffusion (extracellular to periplasm), encoded by ompN or ompC or ompF or phoE.
- D-Gluconate [extracellular space] <-> D-Gluconate [periplasm]. D-gluconate transport via diffusion (extracellular to periplasm), encoded by phoE or ompF or ompN or ompC.
- D-Glucarate [extracellular space] <-> D-Glucarate [periplasm]. D-glucarate transport via diffusion (extracellular to periplasm), encoded by phoE or ompF or ompN or ompC.
- D-Glucuronate 1-phosphate [extracellular space] <-> D-Glucuronate 1-phosphate [periplasm]. D-glucuronate 1-phosphate transport via diffusion (extracellular to periplasm), encoded by phoE or ompF or ompN or ompC.
- D-Glucuronate [extracellular space] <-> D-Glucuronate [periplasm]. D-glucuronat transport via diffusion (extracellular to periplasm), encoded by phoE or ompF or ompN or ompC.
- D-Glucose [extracellular space] <-> D-Glucose [periplasm]. Glucose transport via diffusion (extracellular to periplasm), encoded by phoE or ompF or ompN or ompC.
- L-Glutamine [extracellular space] <-> L-Glutamine [periplasm]. L-glutamine transport via diffusion (extracellular to periplasm), encoded by phoE or ompF or ompN or ompC.
- L-Glutamate [extracellular space] <-> L-Glutamate [periplasm]. L-glutamate transport via diffusion (extracellular to periplasm), encoded by phoE or ompF or ompN or ompC.
- D-Glyceraldehyde [extracellular space] <-> D-Glyceraldehyde [periplasm]. Glyceraldehyde transport via diffusion (extracellular to periplasm), encoded by phoE or ompF or ompN or ompC.
- Glycine betaine [extracellular space] <-> Glycine betaine [periplasm]. Glycine betaine transport via diffusion (extracellular to periplasm), encoded by phoE or ompF or ompN or ompC.